One subsystem of AGORA2 Bifidobacterium bifidum LMG 13195, a genome-scale metabolic model of Bifidobacterium bifidum LMG 13195, version 2.01: 8 reactions and 22 genes.

1. 3, 4-Dihydroxyphenylethyleneglycol:NAD+ Oxidoreductase, EC 1.1.1.1
   3,4-Dihydroxymandelaldehyde + H+ + NADH ⇌ 3,4-Dihydroxyphenylethyleneglycol + NAD+  (cytosol)
   Genes: WP_003817257.1 or WP_003817121.1 or LMG13195_RS01070
   Rhea 31150; KEGG R04880; MetaNetX MNXR94833

2. 2-hydroxyhepta-2,4-diene-1,7-dioate isomerase, EC 4.1.1.68
   2-Hydroxyhepta-2-4-dienedioate ⇌ 2-Oxohept-3-ene-1,7-dioate  (cytosol)
   Genes: WP_003817755.1
   MetaNetX MNXR85184

3. Arogenate dehydrogenase (NAD+), EC 1.3.1.43
   L-Arogenate + NAD+ ⇌ CO2 + NADH + L-tyrosine  (cytosol)
   Genes: 1207542.3.1205_22.peg
   MetaNetX MNXR7251

4. Arogenate dehydrogenase (NADP+), EC 1.3.1.78
   L-Arogenate + NADP+ ⇌ CO2 + NADPH + L-tyrosine  (cytosol)
   Genes: LMG13195_RS05640
   MetaNetX MNXR8606

5. Tyrosine Transaminase, EC 2.6.1.1, 2.6.1.5, 2.6.1.57, 2.6.1.9
   2-Oxoglutarate + L-tyrosine ⇌ 3-(4-hydroxyphenyl)pyruvate + L-glutamate  (cytosol)
   Genes: 1207542.3.124_21.peg or 1207542.3.1240_21.peg or 1207542.3.1253_21.peg or 1207542.3.13_20.peg or 1207542.3.1906_16_21.peg or 1207542.3.1906_16_21.peg or 1207542.3.352_21.peg or 1207542.3.665_21.peg
   KEGG R00734; MetaNetX MNXR105000

6. 3-Maleylpyruvate cis-trans-isomerase
   Maleylpyruvate ⇌ 3-Fumarylpyruvate  (cytosol)
   Genes: WP_003812671.1 or WP_042995918.1

7. PrephenateNADP+ oxidoreductase(decarboxylating), EC 1.3.1.13
   NADP+ + Prephenate → 3-(4-hydroxyphenyl)pyruvate + CO2 + NADPH  (cytosol)
   Genes: WP_003812431.1
   MetaNetX MNXR4403

8. ATP:[protein]-L-tyrosine O-phosphotransferase (receptor-type)
   ATP + H+ + Protein tyrosine ⇌ Protein Tyrosine Phosphate + ADP  (cytosol)
   Genes: WP_042995898.1 or WP_003815470.1 or WP_003818040.1 or WP_042995937.1 or WP_013390202.1 or WP_042995981.1

Subsystem: Tyrosine metabolism